Porphyrin and chlorophyll metabolism in Levilactobacillus brevis
Subsystem of Lactobacillus brevis strain G101 (Tjmoutinho/Lactobacillus), a genome-scale metabolic model of Levilactobacillus brevis. It holds 19 reactions and 5 genes.
The model file names no subsystems; reactions are grouped by the subsystem or pathway that their identifiers have in BiGG, VMH, KEGG or MetaCyc, so a group may be only a fragment of its pathway.

1. L-Glutamate:tRNA(Glu) ligase (AMP-forming), EC 6.1.1.17, 6.1.1.24
   ATP + L-Glutamate + tRNA-Glu → PPi + AMP + H+ + L-Glutamyl-tRNA-Glu  (cytosol)
   Genes: 1580__SBML_DOTqSBML_DOT__peg_._588 or 1580__SBML_DOTqSBML_DOT__peg_._71

2. precorrin-8X methylmutase, EC 5.4.1.2, 5.4.99.60
   2 H+ + Cobalt-precorrin 8 ⇌ Cobyrinate  (cytosol)
   Genes: 1580__SBML_DOTqSBML_DOT__peg_._1869

3. adenosylcobinamide amidohydrolase, EC 3.5.1.90
   1-Aminopropan-2-ol + Adenosylcobyric acid ⇌ H2O + Adenosyl cobinamide  (cytosol)
   Genes: 1580__SBML_DOTqSBML_DOT__peg_._2241

4. Adenosyl cobinamide kinase, EC 2.7.1.156
   ATP + Adenosyl cobinamide ⇌ ADP + H+ + Adenosyl cobinamide phosphate  (cytosol)
   Genes: 1580__SBML_DOTqSBML_DOT__peg_._1686

5. rxn04413, EC 2.7.1.156
   GTP + Adenosyl cobinamide ⇌ GDP + H+ + Adenosyl cobinamide phosphate  (cytosol)
   Genes: 1580__SBML_DOTqSBML_DOT__peg_._1686

6. Adenosyl cobinamide phosphate guanyltransferase, EC 2.7.7.62
   GTP + Adenosyl cobinamide phosphate → PPi + H+ + Adenosylcobinamide-GDP  (cytosol)

7. Adenosylcobalamin 5'-phosphate synthase, EC 2.7.8.26
   alpha-Ribazole + Adenosylcobinamide-GDP → H+ + GMP + Calomide  (cytosol)

8. Precorrin 8X 11,12-methylmutase, EC 5.4.1.2, 5.4.99.61
   3 H+ + Precorrin 8 ⇌ Hydrogenobyrinate  (cytosol)
   Genes: 1580__SBML_DOTqSBML_DOT__peg_._1869

9. Nicotinate-nucleotide:dimethylbenzimidazole phospho-D-ribosyltransferase, EC 2.4.2.21
   Nicotinate ribonucleotide + Dimethylbenzimidazole → H+ + Niacin + alpha-Ribazole 5'-phosphate  (cytosol)

10. alpha-ribazole 5-phosphate phosphatase, EC 3.1.3.73
   H2O + alpha-Ribazole 5'-phosphate → Phosphate + alpha-Ribazole  (cytosol)

11. protoheme ferro-lyase (protoporphyrin-forming), EC 4.99.1.1
   Heme + 2 H+ → Protoporphyrin + Fe2+  (cytosol)

12. Protoporphyrinogen-IX:oxygen oxidoreductase, EC 1.3.3.4
   6 H2O + 2 Protoporphyrin → 3 O2 + 2 ProtoporphyrinogenIX  (cytosol)

13. Coproporphyrinogen:oxygen oxidoreductase(decarboxylating), EC 1.3.3.3
   2 H2O + 2 CO2 + ProtoporphyrinogenIX → O2 + 2 H+ + CoproporphyrinogenIII  (cytosol)

14. Uroporphyrinogen-III carboxy-lyase, EC 4.1.1.37
   4 CO2 + CoproporphyrinogenIII → 4 H+ + UroporphyrinogenIII  (cytosol)

15. S-Adenosyl-L-methionine:uroporphyrin-III C-methyltransferase, EC 2.1.1.107
   2 S-Adenosyl-L-methionine + UroporphyrinogenIII → 2 S-Adenosyl-homocysteine + H+ + Precorrin 2  (cytosol)

16. S-Adenosyl-L-methionine:uroporphyrin-III C-methyltransferase, EC 1.3.1.76
   NAD + Precorrin 2 → NADH + 2 H+ + Sirohydrochlorin  (cytosol)

17. S-Adenosyl-L-methionine:uroporphyrin-III C-methyltransferase, EC 4.99.1.4
   Sirohydrochlorin + Fe2+ → 2 H+ + Siroheme  (cytosol)

18. Fe(II):oxygen oxidoreductase, EC 1.16.3.1
   2 H2O + 4 fe3 → O2 + 4 H+ + 4 Fe2+  (cytosol)

19. ATP:cobinamide Cobeta-adenosyltransferase, EC 2.5.1.17
   ATP + H+ + Cobinamide → Triphosphate + Adenosyl cobinamide  (cytosol)